One subsystem of EMBL GEMs Bartonella bacilliformis Ver097, a genome-scale metabolic model of Bartonella bacilliformis Ver097: 20 reactions and 11 genes.
The model file names no subsystems; reactions are grouped by the subsystem or pathway that their identifiers have in BiGG, VMH, KEGG or MetaCyc, so a group may be only a fragment of its pathway.

1. Calcium / sodium antiporter (1:1)
   Calcium [cytosol] + Sodium [periplasm] <=> Sodium [cytosol] + Calcium [periplasm]

2. Chloride transport out via proton antiport (2:1) (periplasm)
   H+ [cytosol] + 2 Chloride [periplasm] => 2 Chloride [cytosol] + H+ [periplasm]

3. Cobalt (Co+2) transport out via proton antiport (periplasm)
   Co2+ [cytosol] + H+ [periplasm] => H+ [cytosol] + Co2+ [periplasm]
   Genes: WP_041849816.1

4. Copper transport in via permease (no H+)
   Cu2+ [periplasm] => Cu2+ [cytosol]

5. Fe-enterobactin transport via ABC system (periplasm), EC 3.6.3.34
   ATP [cytosol] + H2O [cytosol] + Fe-enterobactin [periplasm] => ADP [cytosol] + Fe-enterobactin [cytosol] + H+ [cytosol] + Phosphate [cytosol]

6. Fe-enterobactin reduction (Fe(III)-unloading)
   FADH2 + 2 Fe-enterobactin => 2 Enterochelin + FAD + 2 Fe2+ + 2 H+  (cytosol)

7. Iron (Fe+2) transport out via proton antiport (periplasm)
   Fe2+ [cytosol] + H+ [periplasm] => H+ [cytosol] + Fe2+ [periplasm]
   Genes: WP_041849816.1

8. Enterochelin transport (secretion periplasm)
   Enterochelin [periplasm] + H+ [periplasm] => H+ [cytosol] + Enterochelin [extracellular space]
   Genes: WP_041849485.1

9. Magnesium (Mg+2) ABC transporter (ubtake, periplasm), EC 3.6.3.2
   ATP [cytosol] + H2O [cytosol] + Magnesium [periplasm] => ADP [cytosol] + H+ [cytosol] + Magnesium [cytosol] + Phosphate [cytosol]
   Genes: WP_041849226.1

10. Sodium proton antiporter (H:NA is 2) (periplasm)
   Sodium [cytosol] + 2 H+ [periplasm] => 2 H+ [cytosol] + Sodium [periplasm]
   Genes: WP_041849261.1

11. Sodium transport out via proton antiport (cytoplasm to periplasm)
   Sodium [cytosol] + H+ [periplasm] => H+ [cytosol] + Sodium [periplasm]
   Genes: WP_041849671.1

12. Ammonia reversible transport (periplasm)
   Ammonium [periplasm] <=> Ammonium [cytosol]
   Genes: none (spontaneous)

13. Nickle (Ni+2) transport out via proton antiport (periplasm)
   Nickel [cytosol] + H+ [periplasm] => H+ [cytosol] + Nickel [periplasm]
   Genes: WP_041849816.1

14. O2 transport via diffusion (periplasm)
   O2 [periplasm] <=> O2 [cytosol]
   Genes: none (spontaneous)

15. Potassium transport in via proton symport (periplasm)
   H+ [periplasm] + Potassium [periplasm] => H+ [cytosol] + Potassium [cytosol]
   Genes: WP_041849408.1 or (WP_041849408.1 and WP_041849746.1)

16. Potassium transport out via proton antiport (periplasm)
   Potassium [cytosol] + H+ [periplasm] => H+ [cytosol] + Potassium [periplasm]
   Genes: WP_041849671.1

17. Manganese (Mn+2) transport out via proton antiport (periplasm)
   Mn2+ [cytosol] + H+ [periplasm] => H+ [cytosol] + Mn2+ [periplasm]
   Genes: WP_041849816.1

18. Manganese Mn2 transport via ABC system periplasm, EC 3.6.3.35
   ATP [cytosol] + H2O [cytosol] + Mn2+ [periplasm] => ADP [cytosol] + H+ [cytosol] + Mn2+ [cytosol] + Phosphate [cytosol]
   Genes: WP_041848946.1 and WP_041848947.1 and WP_041848948.1 and WP_041848949.1

19. Zinc (Zn+2) transport out via proton antiport (periplasm)
   Zinc [cytosol] + H+ [periplasm] => H+ [cytosol] + Zinc [periplasm]
   Genes: WP_041849816.1

20. Zinc transport in via permease (no H+)
   Zinc [periplasm] => Zinc [cytosol]

Genes: WP_041849816.1, WP_041849485.1, WP_041849408.1, WP_041849746.1, WP_041849671.1, WP_041849226.1, WP_041848946.1, WP_041848947.1, WP_041848948.1, WP_041848949.1, WP_041849261.1

Subsystem: Inorganic Ion Transport and Metabolism